Phenylalanine, tyrosine and tryptophan biosynthesis in an organism or community that the file does not name
Subsystem of SRR9205772.asm1 (Gibbons-Lab/2021_microbiome_course_data), a genome-scale metabolic model of an organism or community that the file does not name. It holds 5 reactions and 4 genes.
The model file names no subsystems; reactions are grouped by the subsystem or pathway that their identifiers have in BiGG, VMH, KEGG or MetaCyc, so a group may be only a fragment of its pathway.

1. Anthranilate synthase 2, EC 4.1.3.27
   Chorismate + Ammonium => Anthranilate + H2O + H+ + Pyruvate  (cytosol)
   Genes: k141_65_53 or k141_65_54 or (k141_65_53 and k141_65_54)

2. C4HP
   3-(4-Hydroxyphenyl)pyruvate + H+ <=> 4-Hydroxyphenylacetaldehyde + CO2  (cytosol)

3. QSDH
   Pyrroloquinoline-quinone + Shikimate <=> 3-Dehydroshikimate + Reduced pyrroloquinoline-quinone  (cytosol)
   Genes: k141_80_97

4. Quinate dehydrogenase  pyrroloquinoline quinone, EC 1.1.5.8, 1.1.99.25
   Pyrroloquinoline-quinone + Quinate <=> 3-Dehydroquinate + Reduced pyrroloquinoline-quinone  (cytosol)
   Genes: k141_80_97

5. Quinate dehydrogenase  NADP
   NADP+ + Quinate <=> 3-Dehydroquinate + H+ + NADPH  (cytosol)
   Genes: k141_85_84

Genes: k141_65_53, k141_65_54, k141_80_97, k141_85_84